Model Exported from COBRA Toolbox (hongzhonglu/yeast_GEM_multi_omics_analysis): Nicotinate and nicotinamide metabolism
Organism: Saccharomyces cerevisiae S288C
11 reactions and 15 genes.

1. 5'-nucleotidase (CMP)
   CMP + H2O → cytidine + phosphate  (cytoplasm)
   Genes: PHM8 [YER037W] or SDT1 [YGL224C]

2. 5'-nucleotidase (UMP)
   H2O + UMP → phosphate + uridine  (cytoplasm)
   Genes: PHM8 [YER037W] or SDT1 [YGL224C]

3. NAD kinase
   ATP + NAD → ADP + H+ + NADP(+)  (cytoplasm)
   Genes: YEF1 [YEL041W] or UTR1 [YJR049C]

4. NAD kinase
   ATP + NAD → ADP + H+ + NADP(+)  (cytoplasm)
   Genes: YEF1 [YEL041W] or UTR1 [YJR049C] or POS5 [YPL188W]

5. NAD nucleosidase nuclear
   H2O + NAD → ADP-ribose + H+ + nicotinamide  (cytoplasm)
   Genes: SIR2 [YDL042C] or HST4 [YDR191W] or HST1 [YOL068C] or HST3 [YOR025W] or HST2 [YPL015C]

6. NADH kinase
   ATP + NADH → ADP + H+ + NADPH  (cytoplasm)
   Genes: YEF1 [YEL041W] or UTR1 [YJR049C]

7. NADH kinase mitochondrial
   ATP + NADH → ADP + H+ + NADPH  (cytoplasm)
   Genes: YEF1 [YEL041W] or UTR1 [YJR049C] or POS5 [YPL188W]

8. nicotinamide-nucleotide adenylyltransferase
   ATP + H+ + NMN → diphosphate + NAD  (cytoplasm)
   Genes: POF1 [YCL047C] or NMA1 [YLR328W]

9. nicotinate-nucleotide diphosphorylase (carboxylating)
   2 H+ + PRPP + quinolinate → CO2 + diphosphate + nicotinic acid D-ribonucleotide  (cytoplasm)
   Genes: BNA6 [YFR047C]

10. nicotinate-nucleotide adenylyltransferase
   ATP + H+ + nicotinic acid D-ribonucleotide → deamido-NAD(+) + diphosphate  (cytoplasm)
   Genes: NMA2 [YGR010W] or NMA1 [YLR328W]

11. NAD synthase
   ATP + deamido-NAD(+) + H2O + L-glutamine → AMP + diphosphate + H+ + L-glutamate + NAD  (cytoplasm)
   Genes: QNS1 [YHR074W]